Path2Models BMID000000142542: Valine, leucine and isoleucine degradation
Organism: Marinobacter hydrocarbonoclasticus ATCC 49840
28 reactions and 29 genes.
The model assigns no subsystems; reactions are grouped by the KEGG pathway of their KEGG reaction, so a group may be only a fragment of its pathway. Arrows are two-way because the pipeline did not curate directions.

1. Acetyl-CoA:acetyl-CoA C-acetyltransferase (MNXR341_i), EC 2.3.1.16, 2.3.1.9
   CoA + acetoacetyl-CoA(4-) <=> 2 acetyl-CoA(4-)  (intracellular)
   Genes: MARHY_RS05575 [MARHY1170] or MARHY_RS06135 [MARHY1286] or MARHY_RS11475 [MARHY2410] or MARHY_RS12300 [MARHY2580] or MARHY_RS14810 [MARHY3102]

2. (S)-3-hydroxy-3-methylglutaryl-CoA acetoacetate-lyase (acetyl-CoA-forming) (MNXR2984_i), EC 4.1.3.4
   acetoacetate + acetyl-CoA(4-) <=> (3S)-3-hydroxy-3-methylglutaryl-CoA(5-)  (intracellular)
   Genes: MARHY_RS05535 [MARHY1162]

3. (S)-3-Hydroxy-3-methylglutaryl-CoA hydro-lyase (trans-3-methylglutaconyl-CoA-forming) (MNXR31881_i), EC 4.2.1.18
   H2O + 3-methylglutaconyl-CoA <=> (3S)-3-hydroxy-3-methylglutaryl-CoA(5-)  (intracellular)
   Genes: MARHY_RS05545 [MARHY1164]

4. 3-Methylcrotonoyl-CoA:carbon-dioxide ligase (ADP-forming) (MNXR35990_i), EC 6.4.1.4
   H(+) + ADP + phosphate + 3-methylglutaconyl-CoA <=> ATP + 3-methylbut-2-enoyl-CoA + bicarbonate  (intracellular)
   Genes: MARHY_RS05540 [MARHY1163] or MARHY_RS05550 [MARHY1165]

5. 3-Hydroxyisopentyl-CoA hydro-lyase (MNXR5605_i), EC 4.2.1.17
   H2O + 3-methylbut-2-enoyl-CoA <=> 3-hydroxyisovaleryl-CoA  (intracellular)
   Genes: MARHY_RS05055 [MARHY1059] or fadB [MARHY2136] or MARHY_RS11480 [MARHY2411] or MARHY_RS13415 [MARHY2810]

6. 3-methylbutanoyl-CoA:(acceptor) 2,3-oxidoreductase (MNXR54968_i), EC 1.3.8.4, 1.3.8.7, 1.3.99.10, 1.3.99.3
   H(+) + isovaleryl-CoA + FAD <=> H(+) + FADH2 + 3-methylbut-2-enoyl-CoA  (intracellular)
   Genes: MARHY_RS05555 [MARHY1166]

7. (2S,3S)-3-Hydroxy-2-methylbutanoyl-CoA hydro-liase (MNXR1873_i), EC 4.2.1.17
   H2O + 2-methylbut-2-enoyl-CoA <=> (2S,3S)-3-hydroxy-2-methylbutanoyl-CoA(4-)  (intracellular)
   Genes: MARHY_RS05055 [MARHY1059] or fadB [MARHY2136] or MARHY_RS11480 [MARHY2411] or MARHY_RS13415 [MARHY2810]

8. (2S,3S)-3-hydroxy-2-methylbutanoyl-CoA:NAD+ oxidoreductase (MNXR2909_i), EC 1.1.1.178, 1.1.1.35
   H(+) + NADH(2-) + 2-methylacetoacetyl-CoA(4-) <=> (2S,3S)-3-hydroxy-2-methylbutanoyl-CoA(4-) + NAD(+)  (intracellular)
   Genes: fadB [MARHY2136] or MARHY_RS11480 [MARHY2411]

9. enzyme N6-(dihydrolipoyl)lysine:NAD+ oxidoreductase (MNXR60456_i), EC 1.8.1.4
   H(+) + NADH(2-) + Enzyme N6-(lipoyl)lysine <=> dihydrolipoylprotein + NAD(+)  (intracellular)
   Genes: MARHY_RS09325 [MARHY1964] or lpdA [MARHY2122] or MARHY_RS16110 [MARHY3382] or odhB [MARHY2123] or MARHY_RS10080 [MARHY2124] or MARHY_RS09525 [MARHY2009] or MARHY_RS09530 [MARHY2010] or MARHY_RS09535 [MARHY2011] or aceF [MARHY3169] or aceE [MARHY3170]

10. (S)-2-methylbutanoyl-CoA:enzyme N6-(dihydrolipoyl)lysine S-(2-methylbutanoyl)transferase (MNXR59455_i), EC 2.3.1.168
   dihydrolipoylprotein + 2-methylbutanoyl-CoA <=> CoA + [Dihydrolipoyllysine-residue (2-methylpropanoyl)transferase] S-(2-methylbutanoyl)dihydrolipoyllysine  (intracellular)
   Genes: MARHY_RS09535 [MARHY2011] or MARHY_RS09325 [MARHY1964] or MARHY_RS09525 [MARHY2009] or MARHY_RS09530 [MARHY2010] or lpdA [MARHY2122] or MARHY_RS16110 [MARHY3382]

11. R07604 (MNXR60448_i), EC 1.2.4.4
   H(+) + [Dihydrolipoyllysine-residue (2-methylpropanoyl)transferase] S-(2-methylbutanoyl)dihydrolipoyllysine + Thiamine diphosphate <=> 2-Methyl-1-hydroxybutyl-TPP + Enzyme N6-(lipoyl)lysine  (intracellular)
   Genes: MARHY_RS09525 [MARHY2009] or MARHY_RS09530 [MARHY2010] or MARHY_RS09325 [MARHY1964] or MARHY_RS09535 [MARHY2011] or lpdA [MARHY2122] or MARHY_RS16110 [MARHY3382]

12. R07603 (MNXR60447_i), EC 1.2.4.4
   2 H(+) + (S)-3-methyl-2-oxovalerate + Thiamine diphosphate <=> CO(2) + 2-Methyl-1-hydroxybutyl-TPP  (intracellular)
   Genes: MARHY_RS09525 [MARHY2009] or MARHY_RS09530 [MARHY2010] or MARHY_RS09325 [MARHY1964] or MARHY_RS09535 [MARHY2011] or lpdA [MARHY2122] or MARHY_RS16110 [MARHY3382]

13. R07599 (MNXR60443_i), EC 1.2.4.4
   2 H(+) + 3-methyl-2-oxobutanoate + Thiamine diphosphate <=> CO(2) + 2-Methyl-1-hydroxypropyl-TPP  (intracellular)
   Genes: MARHY_RS09525 [MARHY2009] or MARHY_RS09530 [MARHY2010]

14. R07600 (MNXR60444_i), EC 1.2.4.4
   H(+) + [Dihydrolipoyllysine-residue (2-methylpropanoyl)transferase] S-(2-methylpropanoyl)dihydrolipoyllysine + Thiamine diphosphate <=> 2-Methyl-1-hydroxypropyl-TPP + Enzyme N6-(lipoyl)lysine  (intracellular)
   Genes: MARHY_RS09525 [MARHY2009] or MARHY_RS09530 [MARHY2010]

15. R07602 (MNXR60446_i), EC 1.2.4.4
   H(+) + [Dihydrolipoyllysine-residue (2-methylpropanoyl)transferase] S-(3-methylbutanoyl)dihydrolipoyllysine + Thiamine diphosphate <=> 3-Methyl-1-hydroxybutyl-TPP + Enzyme N6-(lipoyl)lysine  (intracellular)
   Genes: MARHY_RS09525 [MARHY2009] or MARHY_RS09530 [MARHY2010]

16. R07601 (MNXR60445_i), EC 1.2.4.4
   2 H(+) + 4-methyl-2-oxopentanoate + Thiamine diphosphate <=> CO(2) + 3-Methyl-1-hydroxybutyl-TPP  (intracellular)
   Genes: MARHY_RS09525 [MARHY2009] or MARHY_RS09530 [MARHY2010]

17. (S)-Methylmalonate semialdehyde:NAD+ oxidoreductase (CoA-propanoylating) (MNXR3609_i), EC 1.2.1.27
   CoA + NAD(+) + (S)-methylmalonate semialdehyde <=> NADH(2-) + CO(2) + propionyl-CoA(4-)  (intracellular)
   Genes: MARHY_RS05245 [MARHY1098]

18. (3R)-beta-leucine:NAD+ oxidoreductase(deaminating) (MNXR15507_i), EC 1.4.1.9
   H2O + (3R)-beta-leucine zwitterion + NAD(+) <=> H(+) + NADH(2-) + NH4(+) + 3-oxo-4-methylpentanoate  (intracellular)
   Genes: MARHY_RS13240 [MARHY2772]

19. L-leucine:NAD+ oxidoreductase (deaminating) (MNXR5732_i), EC 1.4.1.9
   H(+) + NADH(2-) + NH4(+) + 4-methyl-2-oxopentanoate <=> L-leucine zwitterion + H2O + NAD(+)  (intracellular)
   Genes: MARHY_RS13240 [MARHY2772] or MARHY_RS03085 [MARHY0644]

20. L-Leucine:2-oxoglutarate aminotransferase (MNXR31792_i), EC 2.6.1.42, 2.6.1.6, 2.6.1.67
   4-methyl-2-oxopentanoate + L-glutamate <=> L-leucine zwitterion + 2-oxoglutarate  (intracellular)
   Genes: MARHY_RS03085 [MARHY0644] or MARHY_RS13240 [MARHY2772]

21. L-Valine:2-oxoglutarate aminotransferase (MNXR32586_i), EC 2.6.1.42, 2.6.1.6
   3-methyl-2-oxobutanoate + L-glutamate <=> L-valine zwitterion + 2-oxoglutarate  (intracellular)
   Genes: MARHY_RS03085 [MARHY0644] or MARHY_RS07350 [MARHY1534] or MARHY_RS11145 [MARHY2344] or MARHY_RS13240 [MARHY2772]

22. L-Isoleucine:2-oxoglutarate aminotransferase (MNXR31743_i), EC 2.6.1.42, 2.6.1.67
   2-oxoglutarate + L-isoleucine zwitterion <=> (S)-3-methyl-2-oxovalerate + L-glutamate  (intracellular)
   Genes: MARHY_RS03085 [MARHY0644] or MARHY_RS13240 [MARHY2772]

23. L-Isoleucine:oxygen oxidoreductase (deaminating) (MNXR5949_i), EC 1.4.3.2
   H2O + L-isoleucine zwitterion + dioxygen <=> NH4(+) + hydrogen peroxide + (S)-3-methyl-2-oxovalerate  (intracellular)
   Genes: MARHY_RS03085 [MARHY0644]

24. L-Valine:NAD+ oxidoreductase(deaminating) (MNXR14818_i), EC 1.4.1.23, 1.4.1.9
   H(+) + NADH(2-) + NH4(+) + 3-methyl-2-oxobutanoate <=> L-valine zwitterion + H2O + NAD(+)  (intracellular)
   Genes: MARHY_RS13240 [MARHY2772] or MARHY_RS03085 [MARHY0644] or MARHY_RS07350 [MARHY1534] or MARHY_RS11145 [MARHY2344]

25. 3-Hydroxy-2-methylpropanoate:NAD+ oxidoreductase (MNXR2960_i), EC 1.1.1.31, 1.1.1.35
   3-hydroxy-2-isobutyrate + NAD(+) <=> H(+) + NADH(2-) + (S)-methylmalonate semialdehyde  (intracellular)
   Genes: fadB [MARHY2136] or MARHY_RS11480 [MARHY2411]

26. 2-methylpropanoyl-CoA:enzyme N6-(dihydrolipoyl)lysine S-(2-methylpropanoyl)transferase (MNXR15106_i), EC 2.3.1.168
   dihydrolipoylprotein + isobutyryl-CoA <=> CoA + [Dihydrolipoyllysine-residue (2-methylpropanoyl)transferase] S-(2-methylpropanoyl)dihydrolipoyllysine  (intracellular)
   Genes: MARHY_RS09535 [MARHY2011]

27. 3-methylbutanoyl-CoA:enzyme N6-(dihydrolipoyl)lysine S-(3-methylbutanoyl)transferase (MNXR15557_i), EC 2.3.1.168
   dihydrolipoylprotein + isovaleryl-CoA <=> CoA + [Dihydrolipoyllysine-residue (2-methylpropanoyl)transferase] S-(3-methylbutanoyl)dihydrolipoyllysine  (intracellular)
   Genes: MARHY_RS09535 [MARHY2011]

28. (S)-3-Hydroxyisobutyryl-CoA hydro-lyase (MNXR32870_i), EC 4.2.1.17
   H2O + methacrylyl-CoA <=> (S)-3-hydroxyisobutyryl-CoA  (intracellular)
   Genes: MARHY_RS05055 [MARHY1059] or fadB [MARHY2136] or MARHY_RS11480 [MARHY2411] or MARHY_RS13415 [MARHY2810]

Genes: MARHY_RS09325, lpdA, MARHY_RS16110, odhB, MARHY_RS10080, MARHY_RS09525, MARHY_RS09530, MARHY_RS09535, aceF, aceE, MARHY_RS05575, MARHY_RS06135, MARHY_RS11475, MARHY_RS12300, MARHY_RS14810, MARHY_RS05535, MARHY_RS13240, MARHY_RS05545, MARHY_RS05540, MARHY_RS05550, MARHY_RS05055, fadB, MARHY_RS11480, MARHY_RS13415, MARHY_RS05555, MARHY_RS03085, MARHY_RS07350, MARHY_RS11145, MARHY_RS05245